# Cardiolipin Biosynthesis CL(i-12:0/15:0/i-18:0/i-22:0) (SMP0232578)

Organism: Homo sapiens
Category: Metabolite Pathway / Metabolic

## Summary
Cardiolipin (CL) is an important component of the inner mitochondrial membrane where it constitutes about 20% of the total lipid composition. It is essential for the optimal function of numerous enzymes that are involved in mitochondrial energy metabolism (Wikipedia). Cardiolipin biosynthesis occurs mainly in the mitochondria, but there also exists an alternative synthesis route for CDP-diacylglycerol that takes place in the endoplasmic reticulum. This second route may supplement this pathway. All membrane-localized enzymes are coloured dark green in the image. First, dihydroxyacetone phosphate (or glycerone phosphate) from glycolysis is used by the cytosolic enzyme glycerol-3-phosphate dehydrogenase [NAD(+)] to synthesize sn-glycerol 3-phosphate. Second, the mitochondrial outer membrane enzyme glycerol-3-phosphate acyltransferase esterifies an acyl-group to the sn-1 position of sn-glycerol 3-phosphate to form 1-acyl-sn-glycerol 3-phosphate (lysophosphatidic acid or LPA). Third, the enzyme 1-acyl-sn-glycerol-3-phosphate acyltransferase converts LPA into phosphatidic acid (PA or 1,2-diacyl-sn-glycerol 3-phosphate) by esterifying an acyl-group to the sn-2 position of the glycerol backbone. PA is then transferred to the inner mitochondrial membrane to continue cardiolipin synthesis. Fourth, magnesium-dependent phosphatidate cytidylyltransferase catalyzes the conversion of PA into CDP-diacylglycerol. Fifth, CDP-diacylglycerol--glycerol-3-phosphate 3-phosphatidyltransferase synthesizes phosphatidylglycerophosphate (PGP). Sixth, phosphatidylglycerophosphatase and protein-tyrosine phosphatase dephosphorylates PGP to form phosphatidylglycerol (PG). Last, cardiolipin synthase catalyzes the synthesis of cardiolipin by transferring a phosphatidyl group from a second CDP-diacylglycerol to PG. It requires a divalent metal cation cofactor.

## Reactions among these elements
1. Dihydroxyacetone phosphate + NADH => Glycerol 3-phosphate + NAD; catalysed by Glycerol-3-phosphate dehydrogenase [NAD(+)], cytoplasmic (GPD1)
2. Isododecanoyl-CoA + Glycerol 3-phosphate => Coenzyme A + LysoPA(i-12:0/0:0); catalysed by Glycerol-3-phosphate acyltransferase (GPAM)

## Proteins
Glycerol-3-phosphate dehydrogenase [NAD(+)], cytoplasmic (GPD1, P21695); 1-Acyl-sn-glycerol-3-phosphate acyltransferase epsilon (AGPAT5, Q9NUQ2); Phosphatidate cytidylyltransferase 2 (CDS2, O95674); CDP-diacylglycerol--glycerol-3-phosphate 3-phosphatidyltransferase, mitochondrial (PGS1, Q32NB8); Phosphatidylglycerophosphatase and protein-tyrosine phosphatase 1 (PTPMT1, Q8WUK0); Cardiolipin synthase (CRLS1, Q9UJA2); Glycerol-3-phosphate acyltransferase

## Genes in the diagram
GPAM

## Metabolites
CDP-DG(i-18:0/i-22:0); Coenzyme A; Cytidine monophosphate; Cytidine triphosphate; Dihydroxyacetone phosphate; Glycerol 3-phosphate; Hydrogen Ion; Isododecanoyl-CoA; LysoPA(i-12:0/0:0); NAD; NADH; Pentadecanoyl-CoA; PG(16:0/16:0); Phosphate; Pyrophosphate; Water

## References
PMID 16678169, PMID 21173190, PMID 22409430, PMID 16460752, PMID 24549054, PMID 7772607, PMID 14702039, PMID 17974005